Tryptophan metabolism in Leptospira interrogans serovar Canicola
Subsystem of 211880.31 (emmamglass/PATHGENN), a genome-scale metabolic model of Leptospira interrogans serovar Canicola. It holds 13 reactions and 13 genes.
The model file names no subsystems; reactions are grouped by the subsystem or pathway that their identifiers have in BiGG, VMH, KEGG or MetaCyc, so a group may be only a fragment of its pathway.
Identifiers like sauo:BV401_39280 are KEGG genes, often of other species, which seem to stand in for this genome's matching genes.

- 2 3-Hydroxyanthranilate + 4 O2 => 2 O2- + Cinnavalininate + 2 H2O2 + 2 H+ in the cytosol. Hydorogen-peroxide:hydrogen-peroxide oxidoreductase (EC 1.11.1.21, 1.11.1.6), encoded by sauo:BV401_39280 or lil:LA_1859.
- Indole-3-acetamide + H2O => Indoleacetate + NH3 in the cytosol. Indole Acetamide Hydrolase (EC 3.5.1.4), encoded by gsk:KN400_2489 or lagg:B0E33_10030 or fbt:D770_25305 or pbk:Back11_01900 or lil:LA_1333.
- H2O + NAD + Indoleacetaldehyde <=> NADH + 2 H+ + Indoleacetate in the cytosol. Indole-3-acetaldehyde:NAD+ oxidoreductase (EC 1.2.1.3), encoded by sld:T261_0279 or lil:LA_0869.
- 2-Oxoadipate + NAD + CoA <=> Glutaryl-CoA + NADH + CO2 in the cytosol. 2-Oxoadipate Dehydrogenase Complex (EC 1.2.4.2, 1.8.1.4, 2.3.1.61), encoded by lil:LA_1224.
- H2O + O2 + Tryptamine => Indoleacetaldehyde + NH3 + H2O2 in the cytosol. Tryptamine:Oxygen Oxidoreductase(Deaminating) (EC 1.4.3.22, 1.4.3.4, 1.4.3.6), encoded by cthe:Chro_2389.
- Serotonin + H2O + O2 => 5-Hydroxyindoleacetaldehyde + NH3 + H2O2 in the cytosol. Serotonin Oxidase (EC 1.4.3.4), encoded by cthe:Chro_2389.
- H2O + NAD + 5-Hydroxyindoleacetaldehyde <=> 5-Hydroxyindoleacetate + NADH + 2 H+ in the cytosol. 5-Hydroxyindoleacetaldehyde:NAD+ oxidoreductase (EC 1.2.1.3), encoded by sld:T261_0279 or lil:LA_0869.
- 3-Hydroxykynurenamine + O2 => Quinoline-4,8-diol + NH3 + H2O2 in the cytosol. 3-Hydroxykynurenamine:Oxygen Oxidoreductase(Deaminating)(Flavin-Containing) (EC 1.4.3.4), encoded by cthe:Chro_2389.
- 5-Hydroxykynurenamine + O2 => Quinoline-4,6-diol + NH3 + H2O2 in the cytosol. 5-Hydroxykynurenamine:Oxygen Oxidoreductase(Deaminating)(Flavin-Containing) (EC 1.4.3.4), encoded by cthe:Chro_2389.
- N-Formylkynurenine + H2O <=> L-Kynurenine + Formate + H+ in the cytosol. Arylformamidase (EC 3.5.1.9), encoded by sbf:JCM31447_25200.
- 5-Hydroxy-N-formylkynurenine + H2O <=> 5-Hydroxykynurenine + Formate + H+ in the cytosol. Aryl-formylamine amidohydrolase (EC 3.5.1.9), encoded by sbf:JCM31447_25200.
- Formylanthranilate + H2O <=> Formate + H+ + Anthranilate in the cytosol. N-Formylanthranilate amidohydrolase (EC 3.5.1.9), encoded by sbf:JCM31447_25200.
- 2-Amino-3-carboxymuconate semialdehyde + H+ => 2-Aminomuconate semialdehyde + CO2 in the cytosol. 2-Amino-3-carboxymuconate semialdehyde carboxy-lyase (EC 4.1.1.45), encoded by bmd:BMD_3577.